Pentose phosphate pathway in Escherichia coli (genome 562.58371)
Subsystem of BiGGr 562_58371, a genome-scale metabolic model of Escherichia coli (genome 562.58371). It holds 12 reactions and 13 genes.
The model file names no subsystems; reactions are grouped by the subsystem or pathway that their identifiers have in BiGG, VMH, KEGG or MetaCyc, so a group may be only a fragment of its pathway.

- D-glucopyranose 6-phosphate(2-) + NADP(3-) <-> 6-O-phosphonato-D-glucono-1,5-lactone(2-) + hydron + NADPH(4-) in the cytosol. glucose 6-phosphate dehydrogenase (EC 1.1.1.363, 1.1.1.49), encoded by EBJKCNLA_01000. Rhea 15841.
- 6-O-phosphonato-D-glucono-1,5-lactone(2-) + H2O -> 6-phosphonatooxy-D-gluconate + hydron in the cytosol. 6-phosphogluconolactonase (EC 3.1.1.31), encoded by EBJKCNLA_02265. Rhea 12556.
- 6-phosphonatooxy-D-gluconate -> 2-dehydro-3-deoxy-6-phosphonato-D-gluconate(3-) + H2O in the cytosol. 6-phosphogluconate dehydratase (EC 4.2.1.12), encoded by EBJKCNLA_01001. Rhea 17277.
- 2-dehydro-3-deoxy-6-phosphonato-D-gluconate(3-) -> glyceraldehyde 3-phosphate(2-) + pyruvate in the cytosol. 2-dehydro-3-deoxy-phosphogluconate aldolase (EC 4.1.2.14, 4.1.2.55), encoded by EBJKCNLA_01002.
- glyceraldehyde 3-phosphate(2-) + sedoheptulose 7-phosphate(2-) <-> D-erythrose 4-phosphate(2-) + beta-D-fructofuranose 6-phosphate(2-) in the cytosol. transaldolase (EC 2.2.1.2), encoded by EBJKCNLA_03021 or EBJKCNLA_00329.
- sedoheptulose 1,7-bisphosphate(4-) <-> glycerone phosphate(2-) + D-erythrose 4-phosphate(2-) in the cytosol. Sedoheptulose 1,7-bisphosphate D-glyceraldehyde-3-phosphate-lyase (EC 4.1.2, 4.1.2.13), encoded by EBJKCNLA_04773. Rhea 30167.
- D-erythrose 4-phosphate(2-) + D-xylulose 5-phosphate(2-) <-> beta-D-fructofuranose 6-phosphate(2-) + glyceraldehyde 3-phosphate(2-) in the cytosol. transketolase (EC 2.2.1.1), encoded by EBJKCNLA_04758 or EBJKCNLA_00328.
- D-ribofuranose 5-phosphate(2-) + D-xylulose 5-phosphate(2-) <-> glyceraldehyde 3-phosphate(2-) + sedoheptulose 7-phosphate(2-) in the cytosol. transketolase (EC 2.2.1.1), encoded by EBJKCNLA_04758 or EBJKCNLA_00328.
- ATP(4-) + sedoheptulose 7-phosphate(2-) -> ADP(3-) + hydron + sedoheptulose 1,7-bisphosphate(4-) in the cytosol. phosphofructokinase (s7p) (EC 2.7.1, 2.7.1.11), encoded by EBJKCNLA_03651. Rhea 31443.
- 6-phosphonatooxy-D-gluconate + NADP(3-) -> CO2 + NADPH(4-) + D-ribulose 5-phosphate(2-) in the cytosol. phosphogluconate dehydrogenase (EC 1.1.1.351, 1.1.1.44), encoded by EBJKCNLA_00799. Rhea 10116.
- D-ribulose 5-phosphate(2-) <-> D-xylulose 5-phosphate(2-) in the cytosol. ribulose 5-phosphate 3-epimerase (EC 5.1.3.1), encoded by EBJKCNLA_04271. Rhea 13677.
- D-ribofuranose 5-phosphate(2-) <-> D-ribulose 5-phosphate(2-) in the cytosol. ribose-5-phosphate isomerase (EC 5.3.1.6), encoded by EBJKCNLA_04784.

Genes: EBJKCNLA_03651, EBJKCNLA_01002, EBJKCNLA_02265, EBJKCNLA_04271, EBJKCNLA_03021, EBJKCNLA_00329, EBJKCNLA_04758, EBJKCNLA_00328, EBJKCNLA_01001, EBJKCNLA_00799, EBJKCNLA_01000, EBJKCNLA_04773, EBJKCNLA_04784